Various types of N-glycan biosynthesis in Methanococcus maripaludis (strain C5 / ATCC BAA-1333)
Subsystem of Path2Models BMID000000140732, a genome-scale metabolic model of Methanococcus maripaludis (strain C5 / ATCC BAA-1333). It holds 1 reaction and 1 gene.
The model assigns no subsystems; reactions are grouped by the KEGG pathway of their KEGG reaction, so a group may be only a fragment of its pathway. Arrows are two-way because the pipeline did not curate directions.

1. R05976_c, EC 2.4.99.18
   Dolichyl diphosphate + MNXM9288 <-> Protein asparagine + MNXM9308  (intracellular)
   Genes: MMARC5_RS00790 [MmarC5_0154]
   KEGG R05976